A KEGG organism pathway
Organism: Enterobacter hormaechei CAV1176 (Prokaryotes > Bacteria > Enterobacteria > Enterobacter)
The steps and any description are KEGG's general ones. This genome's genes are matched to them by orthology.

Reaction sequence 1:
1. 3,4-Dihydroxyphenylacetate <=> 2-Hydroxy-5-carboxymethylmuconate semialdehyde. 3,4-Dihydroxyphenylacetate + Oxygen <=> 2-Hydroxy-5-carboxymethylmuconate semialdehyde (R03303, EC 1.13.11.15). Catalysed by 3,4-dihydroxyphenylacetate 2,3-dioxygenase: AB284_21955.
2. 2-Hydroxy-5-carboxymethylmuconate semialdehyde <=> 5-Carboxymethyl-2-hydroxymuconate. 2-Hydroxy-5-carboxymethylmuconate semialdehyde + NAD+ + H2O <=> 5-Carboxymethyl-2-hydroxymuconate + NADH + H+ (R04418, EC 1.2.1.60). Catalysed by 5-carboxymethyl-2-hydroxymuconic-semialdehyde dehydrogenase: AB284_21950.
3. 5-Carboxymethyl-2-hydroxymuconate <=> 5-Carboxy-2-oxohept-3-enedioate (R04379, EC 5.3.3.10). Catalysed by 5-carboxymethyl-2-hydroxymuconate isomerase: AB284_21960.
4. 5-Carboxy-2-oxohept-3-enedioate => 2-Hydroxyhepta-2,4-dienedioate. 5-Carboxy-2-oxohept-3-enedioate <=> 2-Hydroxyhepta-2,4-dienedioate + CO2 (R04380, EC 4.1.1.68). Catalysed by 5-oxopent-3-ene-1,2,5-tricarboxylate decarboxylase / 2-hydroxyhepta-2,4-diene-1,7-dioate isomerase: AB284_21945.
5. 2-Hydroxyhepta-2,4-dienedioate <=> 2-Oxohept-3-enedioate. 2-Oxohept-3-enedioate <=> 2-Hydroxyhepta-2,4-dienedioate (R04134, EC 5.3.3.-). Catalysed by 5-oxopent-3-ene-1,2,5-tricarboxylate decarboxylase / 2-hydroxyhepta-2,4-diene-1,7-dioate isomerase: AB284_21945.

Further reactions:
* L-Tyrosine <=> 3-(4-Hydroxyphenyl)pyruvate. L-Tyrosine + 2-Oxoglutarate <=> 3-(4-Hydroxyphenyl)pyruvate + L-Glutamate (R00734, EC 2.6.1.1, 2.6.1.57, 2.6.1.9). Catalysed by aspartate aminotransferase: AB284_17395; histidinol-phosphate aminotransferase: AB284_11070; aromatic-amino-acid transaminase: AB284_23530.
* 3,4-Dihydroxyphenylacetaldehyde => 3,4-Dihydroxyphenylacetate. 3,4-Dihydroxyphenylacetaldehyde + NAD+ + H2O <=> 3,4-Dihydroxyphenylacetate + NADH + H+ (R03300, EC 1.2.1.39). Catalysed by phenylacetaldehyde dehydrogenase: AB284_14795.
* Tyramine => 4-Hydroxyphenylacetaldehyde. Tyramine + H2O + Oxygen <=> 4-Hydroxyphenylacetaldehyde + Ammonia + Hydrogen peroxide (R02382, EC 1.4.3.21). Catalysed by primary-amine oxidase: tynA (AB284_14780).
* 4-Hydroxyphenylacetaldehyde <=> 4-Hydroxyphenylacetate. 4-Hydroxyphenylacetaldehyde + NAD+ + H2O <=> 4-Hydroxyphenylacetate + NADH + H+ (R02695, EC 1.2.1.39). Catalysed by phenylacetaldehyde dehydrogenase: AB284_14795.
* 4-Hydroxyphenylacetate => 3,4-Dihydroxyphenylacetate. 4-Hydroxyphenylacetate + Oxygen + NADH + H+ <=> 3,4-Dihydroxyphenylacetate + NAD+ + H2O (R02698, EC 1.14.14.9). Catalysed by 4-hydroxyphenylacetate 3-monooxygenase: AB284_21985; flavin reductase (NADH): hpaC (AB284_21990).
* 2-Hydroxyhepta-2,4-dienedioate => 2,4-Dihydroxyhept-2-enedioate. 2-Hydroxyhepta-2,4-dienedioate + H2O <=> 2,4-Dihydroxyhept-2-enedioate (R06897, EC 4.2.1.-). Catalysed by 2-oxo-hept-3-ene-1,7-dioate hydratase: AB284_21965.
* 2,4-Dihydroxyhept-2-enedioate => Succinate semialdehyde. Succinate semialdehyde + Pyruvate <=> 2,4-Dihydroxyhept-2-enedioate (R01647, EC 4.1.2.52). Catalysed by 4-hydroxy-2-oxoheptanedioate aldolase: AB284_21970.
* Succinate semialdehyde => Succinate. Succinate semialdehyde + NAD+ + H2O <=> Succinate + NADH + H+ (R00713, EC 1.2.1.16). Catalysed by succinate-semialdehyde dehydrogenase / glutarate-semialdehyde dehydrogenase: gabD (AB284_05125), AB284_22035.
* Succinate semialdehyde => Succinate. Succinate semialdehyde + NADP+ + H2O <=> Succinate + NADPH + H+ (R00714, EC 1.2.1.16, 1.2.1.79). Catalysed by succinate-semialdehyde dehydrogenase / glutarate-semialdehyde dehydrogenase: gabD, AB284_22035.
* 2-Oxohept-3-enedioate => 2,4-Dihydroxyhept-2-enedioate. 2-Oxohept-3-enedioate + H2O <=> 2,4-Dihydroxyhept-2-enedioate (R04132, EC 4.2.1.-). Catalysed by 2-oxo-hept-3-ene-1,7-dioate hydratase: AB284_21965.
* Dopamine => 3,4-Dihydroxyphenylacetaldehyde. Dopamine + H2O + Oxygen <=> 3,4-Dihydroxyphenylacetaldehyde + Ammonia + Hydrogen peroxide (R04300, EC 1.4.3.21). Catalysed by primary-amine oxidase: tynA.
* 3-Hydroxyphenylacetate => 3,4-Dihydroxyphenylacetate. 3-Hydroxyphenylacetate + Oxygen + NADH + H+ <=> 3,4-Dihydroxyphenylacetate + NAD+ + H2O (R03299, EC 1.14.14.9). Catalysed by 4-hydroxyphenylacetate 3-monooxygenase: AB284_21985; flavin reductase (NADH): hpaC.
* 3,4-Dihydroxyphenylethyleneglycol <=> 3,4-Dihydroxymandelaldehyde. 3,4-Dihydroxyphenylethyleneglycol + NAD+ <=> 3,4-Dihydroxymandelaldehyde + NADH + H+ (R04880, EC 1.1.1.1). Catalysed by S-(hydroxymethyl)glutathione dehydrogenase / alcohol dehydrogenase: AB284_06630, AB284_14485; acetaldehyde dehydrogenase / alcohol dehydrogenase: AB284_12895; alcohol dehydrogenase, propanol-preferring: adhP (AB284_13785); alcohol dehydrogenase: AB284_04650.

The pathway described above: Tyrosine metabolism - Enterobacter hormaechei CAV1176
KEGG pathway ehm00350
Class: Metabolism > Amino acid metabolism

Modules complete in this genome:
* Homoprotocatechuate degradation, homoprotocatechuate => 2-oxohept-3-enedioate (M00533)
